Cardiolipin Biosynthesis CL(i-12:0/i-24:0/i-12:0/i-18:0) (SMP0054734, PW055642)

Organism: Homo sapiens
Category: Disease

Summary
Cardiolipin (CL) is an important component of the inner mitochondrial membrane where it constitutes about 20% of the total lipid composition. It is essential for the optimal function of numerous enzymes that are involved in mitochondrial energy metabolism. (Wikipedia) Cardiolipin biosynthesis occurs mainly in the mitochondria, but there also exists an alternative synthesis route for CDP-diacylglycerol that takes place in the endoplasmic reticulum. This second route may supplement this pathway. All membrane-localized enzymes are coloured dark green in the image. First, dihydroxyacetone phosphate (or glycerone phosphate) from glycolysis is used by the cytosolic enzyme glycerol-3-phosphate dehydrogenase [NAD(+)] to synthesize sn-glycerol 3-phosphate. Second, the mitochondrial outer membrane enzyme glycerol-3-phosphate acyltransferase esterifies an acyl-group to the sn-1 position of sn-glycerol 3-phosphate to form 1-acyl-sn-glycerol 3-phosphate (lysophosphatidic acid or LPA). Third, the enzyme 1-acyl-sn-glycerol-3-phosphate acyltransferase converts LPA into phosphatidic acid (PA or 1,2-diacyl-sn-glycerol 3-phosphate) by esterifying an acyl-group to the sn-2 position of the glycerol backbone. PA is then transferred to the inner mitochondrial membrane to continue cardiolipin synthesis. Fourth, magnesium-dependent phosphatidate cytidylyltransferase catalyzes the conversion of PA into CDP-diacylglycerol. Fifth, CDP-diacylglycerol--glycerol-3-phosphate 3-phosphatidyltransferase synthesizes phosphatidylglycerophosphate (PGP). Sixth, phosphatidylglycerophosphatase and protein-tyrosine phosphatase dephosphorylates PGP to form phosphatidylglycerol (PG). Last, cardiolipin synthase catalyzes the synthesis of cardiolipin by transferring a phosphatidyl group from a second CDP-diacylglycerol to PG. It requires a divalent metal cation cofactor. Newly synthesized cardiolipins undergo remodeling, a process carried out by the enzyme tafazzin. A mutated tafazzin gene disrupts this post-synthetic remodeling and causes Barth syndrome (BTHS), an X-linked human disease (PMID: 16973164). BTHS patients seem to lack acyl specificity and consequently, many potential cardiolipin species can exist (PMID: 16226238).

Proteins
Phosphatidate cytidylyltransferase 2 (CDS2, O95674); Cardiolipin synthase (CRLS1, Q9UJA2); CDP-diacylglycerol--glycerol-3-phosphate 3-phosphatidyltransferase, mitochondrial (PGS1, Q32NB8); Glycerol-3-phosphate acyltransferase 1, mitochondrial (GPAM, Q9HCL2); Glycerol-3-phosphate dehydrogenase [NAD(+)], cytoplasmic (GPD1, P21695); Phosphatidylglycerophosphatase and protein-tyrosine phosphatase 1 (PTPMT1, Q8WUK0); 1-acyl-sn-glycerol-3-phosphate acyltransferase epsilon (AGPAT5, Q9NUQ2)

Metabolites
CDP-DG(i-12:0/i-18:0); CDP-DG(i-12:0/i-24:0); CL(i-12:0/i-24:0/i-12:0/i-18:0); Coenzyme A; Cytidine monophosphate; Cytidine triphosphate; Dihydroxyacetone phosphate; Glycerol 3-phosphate; Hydrogen Ion; Isododecanoyl-CoA; Isotetracosanoyl-CoA; LPA(i-12:0/0:0); NAD; NADH; PA(i-12:0/i-24:0); PG(i-12:0/i-24:0); PGP(i-12:0/i-24:0); Phosphate; Pyrophosphate; Water

Reactions and transport
1. NADH + Dihydroxyacetone phosphate + Hydrogen Ion => NAD + Glycerol 3-phosphate; catalysed by Glycerol-3-phosphate dehydrogenase [NAD(+)], cytoplasmic (GPD1)
2. Isododecanoyl-CoA + Glycerol 3-phosphate => Coenzyme A + LPA(i-12:0/0:0); catalysed by Glycerol-3-phosphate acyltransferase 1, mitochondrial (GPAM)
3. LPA(i-12:0/0:0) + Isotetracosanoyl-CoA => Coenzyme A + PA(i-12:0/i-24:0); catalysed by 1-acyl-sn-glycerol-3-phosphate acyltransferase epsilon (AGPAT5)
4. PA(i-12:0/i-24:0) + Cytidine triphosphate => CDP-DG(i-12:0/i-24:0) + Pyrophosphate; catalysed by Phosphatidate cytidylyltransferase 2 (CDS2); EC 2.7.7.41
5. CDP-DG(i-12:0/i-24:0) + Glycerol 3-phosphate => Cytidine monophosphate + PGP(i-12:0/i-24:0); catalysed by CDP-diacylglycerol--glycerol-3-phosphate 3-phosphatidyltransferase, mitochondrial (PGS1); EC 2.7.8.5
6. Water + PGP(i-12:0/i-24:0) => PG(i-12:0/i-24:0) + Phosphate; catalysed by Phosphatidylglycerophosphatase and protein-tyrosine phosphatase 1 (PTPMT1)
7. PG(i-12:0/i-24:0) + CDP-DG(i-12:0/i-18:0) => Cytidine monophosphate + CL(i-12:0/i-24:0/i-12:0/i-18:0); catalysed by Cardiolipin synthase (CRLS1)

Linked pathways
Glycolysis via Dihydroxyacetone phosphate

References
PMID 16678169, PMID 21173190, PMID 22409430, PMID 18238778, PMID 16460752, PMID 24549054, PMID 7772607, PMID 14702039, PMID 17974005